model_modified (SysBioChalmers/EnzymeConstrained_humanModels): Isolated
Organism: Homo sapiens
15 reactions and 362 genes.

reaction | equation | compartment | EC | gene rule | PMID
HMR_8643: Carboxylesterase | cocaine + H2O => benzoate + ecgonine-methyl ester + H+ | cytosol | 3.1.1.1, 3.1.1.84, 3.1.1.56 | CES3 or CES2 | -
HMR_8645 | cocaine + H2O => benzoate + ecgonine-methyl ester + H+ | endoplasmic reticulum | 3.1.1.84 | CES2 | -
HMR_9474 | hippurate + SAM => O-methylhippurate + SAH | cytosol | 2.1.1.6 | COMT or LRRC51 or TOMT | 4436409
HMR_9801: GTP:5-Hydroxy-L-Lysine O-Phosphotransferase | GTP + L-hydroxylysine <=> GDP + 5-Phosphonooxy-L-lysine | cytosol | 2.7.1.81 | HYKK | -
HMR_9807: 5-Phosphonooxy-L-Lysine Phospho-Lyase | H2O + 5-Phosphonooxy-L-lysine => 2-aminoadipate 6-semialdehyde + H+ + NH3 + Pi | cytosol | 4.2.3.134 | PHYKPL | -
HMR_9571 | gamma-glutamyl-beta-cyanoalanine + H2O => glutamate + H+ + L-3-cyanoalanine | extracellular | 2.3.2.2 | GGT1 or GGT7 or GGT6 or GGTLC3 | 1968061
HMR_9572 | glutamate + 2 H+ + L-3-cyanoalanine => CO2 + gamma-glutamyl-3-aminopropiononitrile + H2O | extracellular | 2.3.2.2 | GGT1 or GGT7 or GGT6 or GGTLC3 | 1968061
HMR_9488 | 2 [phosphorylase B] + 4 ATP => [phosphorylase A] + 4 ADP | cytosol | 2.7.11.19 | PHKA2 or CALM2 or PHKG2 or CALM3 or CALM1 | -
HMR_9489 | [phosphorylase A] + 4 H2O => 2 [phosphorylase B] + 4 Pi | cytosol | 3.1.3.17 | - | -
HMR_9493 | m00190c + ATP => [myosin light chain]-phosphate + ADP | cytosol | 2.7.11.18 | MYLK | -
HMR_9494 | [myosin light chain]-phosphate + H2O => m00190c + Pi | cytosol | 3.1.3.53 | - | -
HMR_9516 | [pyruvate dehydrogenase (acetyl transferring)]-phosphate + H2O => [pyruvate dehydrogenase (acetyl transferring)] + Pi | cytosol | 3.1.3.43 | PDP1 or PDP2 | -
HMR_9517 | [pyruvate dehydrogenase (acetyl transferring)] + ATP => [pyruvate dehydrogenase (acetyl transferring)]-phosphate + ADP + H+ | cytosol | 2.7.11.2 | PDK4 or PDK2 or PDK3 or PDK1 | -
HMR_9577 | [protein] + ATP => ADP + phosphoprotein | cytosol | 2.7.11.1, 2.7.11.8, 2.7.11.9, 2.7.11.10, 2.7.11.11, 2.7.11.12, 2.7.11.13, 2.7.11.17, 2.7.11.21, 2.7.11.22, 2.7.11.24, 2.7.11.25, 2.7.11.30, 2.7.12.1, 2.7.12.2 | (TGFBR1 and TGFBR2) or (IKBKB and CHUK) or (CSNK2A2 and CSNK2A1) or (CDK8 and CDK19) or (RAF1 and BRAF) or CAMKK1 or MAP3K14 or MAP3K9 or MARK4 or CDK11A or DYRK4 or MAP4K3 or MAP4K5 or CLK1 or PRKCH or VRK2 or MAP2K3 or TRIO or MAPK9 or EIF2AK2 or RIOK2 or CDK17 or WNK1 or HIPK2 or PKN2 or MAP2K4 or SLK or CDK13 or PRKCZ or ROCK1 or MAST4 or MAPK6 or TESK2 or CSNK2A2 or MAP4K4 or PRKACA or RPS6KA6 or SPEG or MARK2 or STK10 or MAP3K13 or MARK3 or MAP2K7 or ARAF or MKNK1 or MOK or STK17B or MAP3K4 or MAST2 or EIF2AK1 or NLK or AURKA or MAPKAPK5 or MAP3K20 or MAP3K1 or SRPK1 or CDC7 or MAST3 or MKNK2 or MAPK1 or CDKL1 or VRK1 or RPS6KA5 or SGK2 or STK4 or CSNK2A1 or RIOK3 or PIM2 or CDK16 or STK24 or MAPK3 or SGK3 or RIPK2 or STK3 or MAP4K1 or DMPK or VRK3 or DYRK1B or AKT2 or PRKD2 or CDK6 or PRKAG2 or LIMK1 or TESK1 or MAPK8 or BMPR1A or MAP3K8 or RPS6KB1 or PRKAR1A or MAP2K6 or HIPK3 or CAMKK2 or MAPK14 or STK38 or CILK1 or PRP4K or TTK or CERT1 or CLK4 or CSNK1A1 or PRKAR2A or NEK11 or MAPKAPK3 or ACVR2B or NEK4 or ACVR1 or STK16 or PASK or STK25 or PRKD3 or AAK1 or CDK18 or NEK2 or RPS6KA1 or STK11 or SGK1 or NEK6 or NEK9 or MASTL or ACVR2A or CIT or PKN1 or CDK2 or RIOK1 or GTF2F1 or STK35 or WNK4 or MAP2K2 or DYRK2 or PKMYT1 or EIF2AK4 or RIPK3 or PRKCSH or PAK4 or MAP3K10 or LATS1 or PRKAB2 or PRKAA1 or DSTYK or CSNK1G2 or CDK7 or IRAK2 or ROCK2 or ERN2 or STK26 or TAOK3 or SRPK2 or MAP3K7 or CDK4 or ACVR1B or NEK3 or RPS6KC1 or CDK9 or PRPF4 or PIM1 or RIPK1 or NEK1 or MAP2K5 or ENSG00000137843 or BMP2K or MAP3K12 or TSSK4 or ULK3 or PDPK1 or MINK1 or CSNK1D or AKT1 or PLK4 or MAP3K6 or PRKACB or MAP3K21 or CDC42BPA or CAMK2D or PLK2 or TLK2 or CASK or TAF1 or CAMK2G or PAK1 or ATM or CHEK1 or TAOK2 or LATS2 or CSNK1G3 or NEK7 or UHMK1 or PRKCA or LRRK1 or TNIK or CDK20 or MAPK13 or BUB1B or SMG1 or DYRK1A or PINK1 or PSKH1 or KALRN or PKN3 or TAOK1 or SIK3 or NEK8 or RPS6KA4 or MAPKAPK2 or HIPK1 or STK36 or NUAK2 or PRKCI or SNRK or PRKCD or STK17A or CDK5 or FASTK or WNK2 or MELK or STK32C or ILK or WEE1 or MAPK7 or PLK1 or CDK12 or DAPK3 or ULK4 or MAP4K2 or PBK or MLKL or MAP2K1 or CSNK1G1 or BUB1 or MAP3K2 or SIK2 or CDK1 or PRKCE or CDC42BPG or EIF2AK3 or TP53RK or OXSR1 or MAP3K11 or PLK3 or ATR or RPS6KB2 or CLK2 or ULK1 or RPS6KA3 or ERN1 or GAK or AURKB or CLK3 or PAK2 or MAPK15 or LMTK1 or LIMK2 or RIPK4 or TBK1 or CHEK2 or PRKX or IRAK1 or CDK10 or BCR or MAPK12 or PRKAR1B or PIK3R4 or DAPK1 or MAP3K5 or IRAK4 or PIM3 or TLK1 or STK39 or CDC42BPB or MAP3K3 or BMPR2 or WHR1 or CSNK2B or STK38L or CSNK1E or CDK11B or CDK3 or PRKDC or IKBKE | -
HMR_9578 | H2O + phosphoprotein => [protein] + Pi | cytosol | 3.1.3.16 | (PPP3CA and PPP3R1) or (PPP2R1A and PPP2CA) or (PPP2CB and PPP2R1A and PPP2R2A) or PPP5C or PHLPP2 or CTDP1 or DUSP12 or PHLPP1 or SSH1 or PPM1F or CDKN3 or PPM1A or PPP3CB or DUSP3 or PTPMT1 or DUSP16 or DUSP22 or PPM1G or PPP6C or DUSP1 or DUSP4 or PPP3CC or RPAP2 or STYXL1 or PPP1R1B or ILKAP or PPP2R1B or PPM1B or DUSP5 or DUSP6 or SSH2 or DUSP11 or CTDSP1 or CTDSPL or PPP4C or DUSP2 or DUSP23 or SSU72 or PPM1K or DUSP7 or PPM1M or UBLCP1 or DUSP18 or ENSG00000167393 or PPM1D or PPP1CA or SSH3 or CTDSP2 or PPP1R2 or DUSP8 or PPP1CC or DUSP28 or PPP1CB or PGAM5 or DUSP14 | -

Genes: CES3, CES2, COMT, LRRC51, TOMT, PHKA2, CALM2, PHKG2, CALM3, CALM1, MYLK, PDP1, PDP2, PDK4, PDK2, PDK3, PDK1, HYKK, PHYKPL, GGT1, GGT7, GGT6, GGTLC3, TGFBR1, TGFBR2, IKBKB, CHUK, CSNK2A2, CSNK2A1, CDK8, CDK19, RAF1, BRAF, CAMKK1, MAP3K14, MAP3K9, MARK4, CDK11A, DYRK4, MAP4K3, MAP4K5, CLK1, PRKCH, VRK2, MAP2K3, TRIO, MAPK9, EIF2AK2, RIOK2, CDK17, WNK1, HIPK2, PKN2, MAP2K4, SLK, CDK13, PRKCZ, ROCK1, MAST4, MAPK6, TESK2, MAP4K4, PRKACA, RPS6KA6, SPEG, MARK2, STK10, MAP3K13, MARK3, MAP2K7, ARAF, MKNK1, MOK, STK17B, MAP3K4, MAST2, EIF2AK1, NLK, AURKA, MAPKAPK5, MAP3K20, MAP3K1, SRPK1, CDC7, MAST3, MKNK2, MAPK1, CDKL1, VRK1, RPS6KA5, SGK2, STK4, RIOK3, PIM2, CDK16, STK24, MAPK3, SGK3, RIPK2, STK3, MAP4K1, DMPK, VRK3, DYRK1B, AKT2, PRKD2, CDK6, PRKAG2, LIMK1, TESK1, MAPK8, BMPR1A, MAP3K8, RPS6KB1, PRKAR1A, MAP2K6, HIPK3, CAMKK2, MAPK14, STK38, CILK1, PRP4K, TTK, CERT1, CLK4, CSNK1A1, PRKAR2A, NEK11, MAPKAPK3, ACVR2B, NEK4, ACVR1, STK16, PASK, STK25, PRKD3, AAK1, CDK18, NEK2, RPS6KA1, STK11, SGK1, NEK6, NEK9, MASTL, ACVR2A, CIT, PKN1, CDK2, RIOK1, GTF2F1, STK35, WNK4, MAP2K2, DYRK2, PKMYT1, EIF2AK4, RIPK3, PRKCSH, PAK4, MAP3K10, LATS1, PRKAB2, PRKAA1, DSTYK, CSNK1G2, CDK7, IRAK2, ROCK2, ERN2, STK26, TAOK3, SRPK2, MAP3K7, CDK4, ACVR1B, NEK3, RPS6KC1, CDK9, PRPF4, PIM1, RIPK1, NEK1, MAP2K5, ENSG00000137843, BMP2K, MAP3K12, TSSK4, ULK3, PDPK1, MINK1, CSNK1D, AKT1, PLK4, MAP3K6, PRKACB, MAP3K21, CDC42BPA, CAMK2D, PLK2, TLK2, CASK, TAF1, CAMK2G, PAK1, ATM, CHEK1, TAOK2, LATS2, CSNK1G3, NEK7, UHMK1, PRKCA, LRRK1, TNIK, CDK20, MAPK13, BUB1B, SMG1, DYRK1A, PINK1, PSKH1, KALRN, PKN3, TAOK1, SIK3, NEK8, RPS6KA4, MAPKAPK2, HIPK1, STK36, NUAK2, PRKCI, SNRK, PRKCD, STK17A, CDK5, FASTK, WNK2, MELK, STK32C, ILK, WEE1, MAPK7, PLK1, CDK12, DAPK3, ULK4, MAP4K2, PBK, MLKL, MAP2K1, CSNK1G1, BUB1, MAP3K2, SIK2, CDK1, PRKCE, CDC42BPG, EIF2AK3, TP53RK, OXSR1, MAP3K11, PLK3, ATR, RPS6KB2, CLK2, ULK1, RPS6KA3, ERN1, GAK, AURKB, CLK3, PAK2, MAPK15, LMTK1, LIMK2, RIPK4, TBK1, CHEK2, PRKX, IRAK1, CDK10, BCR, MAPK12, PRKAR1B, PIK3R4, DAPK1, MAP3K5, IRAK4, PIM3, TLK1, STK39, CDC42BPB, MAP3K3, BMPR2, WHR1, CSNK2B, STK38L, CSNK1E, CDK11B, CDK3, PRKDC, IKBKE, PPP3CA, PPP3R1, PPP2R1A, PPP2CA, PPP2CB, PPP2R2A, PPP5C, PHLPP2, CTDP1, DUSP12, PHLPP1, SSH1, PPM1F, CDKN3, PPM1A, PPP3CB, DUSP3, PTPMT1, DUSP16, DUSP22, PPM1G, PPP6C, DUSP1, DUSP4, PPP3CC, RPAP2, STYXL1, PPP1R1B, ILKAP, PPP2R1B, PPM1B, DUSP5, DUSP6, SSH2, DUSP11, CTDSP1, CTDSPL, PPP4C, DUSP2, DUSP23, SSU72, PPM1K, DUSP7, PPM1M, UBLCP1, DUSP18, ENSG00000167393, PPM1D, PPP1CA, SSH3, CTDSP2, PPP1R2, DUSP8, PPP1CC, DUSP28, PPP1CB, PGAM5, DUSP14